One subsystem of Lactobacillus harbinensis DSM 16991 (Tjmoutinho/Lactobacillus), a genome-scale metabolic model of Schleiferilactobacillus harbinensis DSM 16991: 3 reactions and 3 genes.
The model file names no subsystems; reactions are grouped by the subsystem or pathway that their identifiers have in BiGG, VMH, KEGG or MetaCyc, so a group may be only a fragment of its pathway.

- NADP + (S)-3-Hydroxybutyryl-CoA ⇌ NADPH + H+ + Acetoacetyl-CoA in the cytosol. (S)-3-Hydroxybutanoyl-CoA:NADP+ oxidoreductase (EC 1.1.1.157), encoded by (1122147_._4_._peg_._450 or 1122147_._4_._peg_._451) or (1122147_._4_._peg_._450 or 1122147_._4_._peg_._451).
- H+ + 4-Carboxymuconolactone → CO2 + 3-oxoadipate-enol-lactone in the cytosol. 4-Carboxymuconolactone carboxy-lyase (EC 4.1.1.44), encoded by 1122147_._4_._peg_._150.
- H2O + NAD + CO2 + Quinol → NADH + O2 + 2 H+ + 4-Hydroxybenzoate in the cytosol. 4-hydroxybenzoate,NADH:oxygen oxidoreductase (1-hydroxylating, decarboxylating) (EC 1.14.13.64), no gene assigned.

Genes: 1122147_._4_._peg_._450, 1122147_._4_._peg_._451, 1122147_._4_._peg_._150

Subsystem: Benzoate degradation